A KEGG organism pathway
Organism: Luteitalea sp. TBR-22 (Prokaryotes > Bacteria > Acidobacteriota > Luteitalea) (part 4 of 7)
The steps and any description are KEGG's general ones. This genome's genes are matched to them by orthology.

Reaction sequence 54
(9) Thiamin monophosphate <=> Thiamin diphosphate. ATP + Thiamin monophosphate <=> ADP + Thiamin diphosphate (R00617, EC 2.7.4.16). Catalysed by thiamine-monophosphate kinase: thiL (TBR22_A19340).

Reaction sequence 55 (genes listed for only part of it)
(1) Phosphoenolpyruvate + D-Erythrose 4-phosphate <=> 2-Dehydro-3-deoxy-D-arabino-heptonate 7-phosphate. Phosphoenolpyruvate + D-Erythrose 4-phosphate + H2O <=> 2-Dehydro-3-deoxy-D-arabino-heptonate 7-phosphate + Orthophosphate (R01826, EC 2.5.1.54). Catalysed by 3-deoxy-7-phosphoheptulonate synthase: aroG (TBR22_A02210); 3-deoxy-7-phosphoheptulonate synthase: TBR22_A28320.
(2) 2-Dehydro-3-deoxy-D-arabino-heptonate 7-phosphate <=> 3-Dehydroquinate. 2-Dehydro-3-deoxy-D-arabino-heptonate 7-phosphate <=> 3-Dehydroquinate + Orthophosphate (R03083, EC 4.2.3.4). Catalysed by 3-dehydroquinate synthase: aroB (TBR22_A37790).
(3) 3-Dehydroquinate <=> 3-Dehydroshikimate. Reaction R03084. No gene is listed for this step.
(4) 3-Dehydroshikimate <=> Shikimate. Reaction R02413. No gene is listed for this step.
(5) Shikimate <=> Shikimate 3-phosphate. ATP + Shikimate <=> ADP + Shikimate 3-phosphate (R02412, EC 2.7.1.71). Catalysed by shikimate kinase: TBR22_A24880.
(6) Shikimate 3-phosphate <=> 5-O-(1-Carboxyvinyl)-3-phosphoshikimate. Phosphoenolpyruvate + Shikimate 3-phosphate <=> Orthophosphate + 5-O-(1-Carboxyvinyl)-3-phosphoshikimate (R03460, EC 2.5.1.19). Catalysed by 3-phosphoshikimate 1-carboxyvinyltransferase: aroA_1 (TBR22_A08730), aroA_2 (TBR22_A24890).
(7) 5-O-(1-Carboxyvinyl)-3-phosphoshikimate <=> Chorismate. 5-O-(1-Carboxyvinyl)-3-phosphoshikimate <=> Chorismate + Orthophosphate (R01714, EC 4.2.3.5). Catalysed by chorismate synthase: aroC (TBR22_A28490).

Reaction sequence 56 (genes listed for only part of it)
(1) D-Erythrose 4-phosphate <=> 4-Phospho-D-erythronate. Reaction R01825. No gene is listed for this step.
(2) 4-Phospho-D-erythronate <=> 2-Oxo-3-hydroxy-4-phosphobutanoate. Reaction R04210. No gene is listed for this step.
(3) 2-Oxo-3-hydroxy-4-phosphobutanoate <=> O-Phospho-4-hydroxy-L-threonine. O-Phospho-4-hydroxy-L-threonine + 2-Oxoglutarate <=> 2-Oxo-3-hydroxy-4-phosphobutanoate + L-Glutamate (R05085, EC 2.6.1.52). Catalysed by phosphoserine aminotransferase: serC (TBR22_A04680).
(4) O-Phospho-4-hydroxy-L-threonine <=> 2-Amino-3-oxo-4-phosphonooxybutyrate. O-Phospho-4-hydroxy-L-threonine + NAD+ <=> 2-Amino-3-oxo-4-phosphonooxybutyrate + NADH + H+ (R05681, EC 1.1.1.262). Catalysed by 4-hydroxythreonine-4-phosphate dehydrogenase: pdxA_2 (TBR22_A39650).
(5) 2-Amino-3-oxo-4-phosphonooxybutyrate <=> 3-Amino-2-oxopropyl phosphate. 2-Amino-3-oxo-4-phosphonooxybutyrate <=> 3-Amino-2-oxopropyl phosphate + CO2 (R07406, EC 1.1.1.262). Catalysed by 4-hydroxythreonine-4-phosphate dehydrogenase: pdxA_2.
(6) 3-Amino-2-oxopropyl phosphate <=> Pyridoxine phosphate. 3-Amino-2-oxopropyl phosphate + 1-Deoxy-D-xylulose 5-phosphate <=> Pyridoxine phosphate + Orthophosphate + 2 H2O (R05838, EC 2.6.99.2). Catalysed by pyridoxine 5-phosphate synthase: pdxJ (TBR22_A06780).
(7) Pyridoxine phosphate <=> Pyridoxal phosphate. Pyridoxine phosphate + Oxygen <=> Hydrogen peroxide + Pyridoxal phosphate (R00278, EC 1.4.3.5). Catalysed by pyridoxamine 5'-phosphate oxidase: pdxH (TBR22_A45740).

Reaction sequence 57 (genes listed for only part of it)
(1) UDP <=> dUDP. Reaction R02018 (nrdJ), as in step 7 of reaction sequence 44.
(2) dUDP <=> dUTP. Reaction R02331 (ndk), as in step 8 of reaction sequence 44.
(3) dUTP <=> dUMP. dUTP + H2O <=> dUMP + Diphosphate (R02100, EC 3.6.1.23). Catalysed by dUTP diphosphatase: dut (TBR22_A35160).
(4) dUMP <=> dTMP. Reaction R02101 or R06613. No gene is listed for this step.
(5) dTMP <=> dTDP. ATP + dTMP <=> ADP + dTDP (R02094, EC 2.7.4.9). Catalysed by dTMP kinase: TBR22_A09410, TBR22_A09420, tmk (TBR22_A44580).
(6) dTDP <=> dTTP. ATP + dTDP <=> ADP + dTTP (R02093, EC 2.7.4.6). Catalysed by nucleoside-diphosphate kinase: ndk.

Reaction sequence 58 (genes listed for only part of it)
(1) L-Tryptophan <=> L-Formylkynurenine. Reaction R00678. No gene is listed for this step.
(2) L-Formylkynurenine <=> L-Kynurenine. L-Formylkynurenine + H2O <=> Formate + L-Kynurenine (R01959, EC 3.5.1.9). Catalysed by arylformamidase: TBR22_A21730.
(3) L-Kynurenine <=> 3-Hydroxy-L-kynurenine. Reaction R01960. No gene is listed for this step.
(4) 3-Hydroxy-L-kynurenine <=> 3-Hydroxyanthranilate. 3-Hydroxy-L-kynurenine + H2O <=> 3-Hydroxyanthranilate + L-Alanine (R02668, EC 3.7.1.3). Catalysed by kynureninase: kynU (TBR22_A36110).
(5) 3-Hydroxyanthranilate <=> 2-Amino-3-carboxymuconate semialdehyde. Reaction R02665. No gene is listed for this step.
(6) 2-Amino-3-carboxymuconate semialdehyde <=> Quinolinate. Quinolinate + H2O <=> 2-Amino-3-carboxymuconate semialdehyde (R04293). Non-enzymatic.
(7) Quinolinate <=> Nicotinate D-ribonucleotide. Reaction R03348 (TBR22_A34090), as in step 3 of reaction sequence 19.
(8) Nicotinate D-ribonucleotide <=> Deamino-NAD+. Reaction R03005 (nadD), as in step 4 of reaction sequence 19.
(9) Deamino-NAD+ <=> NAD+. Reaction R00257 (nadE), as in step 5 of reaction sequence 19.

Reaction sequence 59 (genes listed for only part of it)
(1) Oxaloacetate + Propanoyl-CoA <=> 2-Methylcitrate. 2-Methylcitrate + CoA <=> Propanoyl-CoA + Oxaloacetate + H2O (R00931, EC 2.3.3.5). Catalysed by 2-methylcitrate synthase: citZ.
(2) 2-Methylcitrate <=> 2-Methyl-trans-aconitate. Reaction R11263. No gene is listed for this step.
(3) 2-Methyl-trans-aconitate <=> (Z)-But-2-ene-1,2,3-tricarboxylate. Reaction R11264. No gene is listed for this step.
(4) (Z)-But-2-ene-1,2,3-tricarboxylate <=> (2S,3R)-3-Hydroxybutane-1,2,3-tricarboxylate. (2S,3R)-3-Hydroxybutane-1,2,3-tricarboxylate <=> (Z)-But-2-ene-1,2,3-tricarboxylate + H2O (R04425, EC 4.2.1.99). Catalysed by aconitate hydratase A / 2-methylisocitrate dehydratase: TBR22_A35510.
(5) (2S,3R)-3-Hydroxybutane-1,2,3-tricarboxylate <=> Succinate. Reaction R00409. No gene is listed for this step.
(6) Succinate <=> Fumarate. Reaction R02164 (sdhA, TBR22_A30620, TBR22_A30600), as in step 8 of reaction sequence 2.
(7) Fumarate <=> (S)-Malate. Reaction R01082 (fumC), as in step 9 of reaction sequence 2.
(8) (S)-Malate <=> Oxaloacetate. Reaction R00342 (mdh, TBR22_A50300), as in step 10 of reaction sequence 2.

Reaction sequence 60 (genes listed for only part of it)
(1) D-Glucuronate <=> D-Fructuronate (R01482, EC 5.3.1.12). Catalysed by glucuronate isomerase: uxaC (TBR22_A02710).
(2) D-Fructuronate <=> D-Mannonate. Reaction R02454. No gene is listed for this step.
(3) D-Mannonate <=> 2-Dehydro-3-deoxy-D-gluconate. D-Mannonate <=> 2-Dehydro-3-deoxy-D-gluconate + H2O (R05606, EC 4.2.1.8). Catalysed by mannonate dehydratase: TBR22_A09660, TBR22_A19920.
(4) 2-Dehydro-3-deoxy-D-gluconate <=> 2-Dehydro-3-deoxy-6-phospho-D-gluconate. ATP + 2-Dehydro-3-deoxy-D-gluconate <=> ADP + 2-Dehydro-3-deoxy-6-phospho-D-gluconate (R01541, EC 2.7.1.45). Catalysed by 2-dehydro-3-deoxygluconokinase: TBR22_A01720, TBR22_A19910.
(5) 2-Dehydro-3-deoxy-6-phospho-D-gluconate <=> Pyruvate + D-Glyceraldehyde 3-phosphate. 2-Dehydro-3-deoxy-6-phospho-D-gluconate <=> D-Glyceraldehyde 3-phosphate + Pyruvate (R05605, EC 4.1.2.14). Catalysed by 2-dehydro-3-deoxyphosphogluconate aldolase / (4S)-4-hydroxy-2-oxoglutarate aldolase: TBR22_A19900.

Reaction sequence 61 (genes listed for only part of it)
(1) L-Tyrosine <=> 3-(4-Hydroxyphenyl)pyruvate. L-Tyrosine + 2-Oxoglutarate <=> 3-(4-Hydroxyphenyl)pyruvate + L-Glutamate (R00734, EC 2.6.1.1, 2.6.1.9). Catalysed by aspartate aminotransferase: aspC (TBR22_A28060); histidinol-phosphate aminotransferase: hisC_1, hisC_2.
(2) 3-(4-Hydroxyphenyl)pyruvate <=> Homogentisate. 3-(4-Hydroxyphenyl)pyruvate + Oxygen <=> Homogentisate + CO2 (R02521, EC 1.13.11.27). Catalysed by 4-hydroxyphenylpyruvate dioxygenase: TBR22_A23910.
(3) Homogentisate <=> 4-Maleylacetoacetate. Homogentisate + Oxygen <=> 4-Maleylacetoacetate (R02519, EC 1.13.11.5). Catalysed by homogentisate 1,2-dioxygenase: hmgA (TBR22_A16400).
(4) 4-Maleylacetoacetate <=> 4-Fumarylacetoacetate. Reaction R03181. No gene is listed for this step.
(5) 4-Fumarylacetoacetate <=> Acetoacetate + Fumarate. Acetoacetate + Fumarate <=> 4-Fumarylacetoacetate + H2O (R01364, EC 3.7.1.2). Catalysed by fumarylacetoacetase: fahA (TBR22_A23930).

Reaction sequence 62 (genes listed for only part of it)
(1) Chorismate <=> 3-[(1-Carboxyvinyl)oxy]benzoate. Reaction R10666. No gene is listed for this step.
(2) 3-[(1-Carboxyvinyl)oxy]benzoate <=> 6-Amino-6-deoxyfutalosine. S-Adenosyl-L-methionine + 3-[(1-Carboxyvinyl)oxy]benzoate + H2O <=> 6-Amino-6-deoxyfutalosine + L-Methionine + HCO3- (R10667, EC 2.5.1.120). Catalysed by aminodeoxyfutalosine synthase: mqnE (TBR22_A08510), TBR22_A33610.
(3) 6-Amino-6-deoxyfutalosine <=> Futalosine. 6-Amino-6-deoxyfutalosine + H2O <=> Futalosine + Ammonia (R10695, EC 3.5.4.40). Catalysed by aminodeoxyfutalosine deaminase: TBR22_A33590.
(4) Futalosine <=> Dehypoxanthine futalosine. Reaction R08587. No gene is listed for this step.
(5) Dehypoxanthine futalosine <=> Cyclic dehypoxanthine futalosine. Dehypoxanthine futalosine + S-Adenosyl-L-methionine <=> Cyclic dehypoxanthine futalosine + 5'-Deoxyadenosine + L-Methionine (R08588, EC 1.21.98.1). Catalysed by cyclic dehypoxanthinyl futalosine synthase: TBR22_A33600.
(6) Cyclic dehypoxanthine futalosine <=> 1,4-Dihydroxy-6-naphthoate. Cyclic dehypoxanthine futalosine <=> 1,4-Dihydroxy-6-naphthoate + Glycerone (R08589, EC 4.1.99.29). Catalysed by 5,8-dihydroxy-2-naphthoate synthase: mqnD (TBR22_A49750).

Reaction sequence 63
(1) Chorismate <=> Prephenate (R01715, EC 5.4.99.5). Catalysed by chorismate mutase: TBR22_A28330.
(2) Prephenate <=> Phenylpyruvate. Prephenate <=> Phenylpyruvate + H2O + CO2 (R01373, EC 4.2.1.51). Catalysed by prephenate dehydratase: pheA (TBR22_A22650).
(3) Phenylpyruvate <=> L-Phenylalanine. L-Phenylalanine + 2-Oxoglutarate <=> Phenylpyruvate + L-Glutamate (R00694, EC 2.6.1.1, 2.6.1.9). Catalysed by aspartate aminotransferase: aspC; histidinol-phosphate aminotransferase: hisC_1, hisC_2.

Reaction sequence 64
(1) Dimethylallyl diphosphate + Isopentenyl diphosphate <=> Geranyl diphosphate. Dimethylallyl diphosphate + Isopentenyl diphosphate <=> Diphosphate + Geranyl diphosphate (R01658, EC 2.5.1.1). Catalysed by geranylgeranyl diphosphate synthase, type II: TBR22_A19500.
(2) Geranyl diphosphate + Isopentenyl diphosphate <=> trans,trans-Farnesyl diphosphate. Geranyl diphosphate + Isopentenyl diphosphate <=> Diphosphate + trans,trans-Farnesyl diphosphate (R02003, EC 2.5.1.10). Catalysed by geranylgeranyl diphosphate synthase, type II: TBR22_A19500.
(3) trans,trans-Farnesyl diphosphate + Isopentenyl diphosphate <=> Geranylgeranyl diphosphate. trans,trans-Farnesyl diphosphate + Isopentenyl diphosphate <=> Diphosphate + Geranylgeranyl diphosphate (R02061, EC 2.5.1.29). Catalysed by geranylgeranyl diphosphate synthase, type II: TBR22_A19500.

Reaction sequence 65 (genes listed for only part of it)
(1) L-Arginine <=> Agmatine. L-Arginine <=> Agmatine + CO2 (R00566, EC 4.1.1.19). Catalysed by arginine decarboxylase: speA (TBR22_A26540).
(2) Agmatine <=> Putrescine. Reaction R01157. No gene is listed for this step.
(3) New starting compound: S-Adenosyl-L-methionine <=> S-Adenosylmethioninamine. S-Adenosyl-L-methionine + H+ <=> S-Adenosylmethioninamine + CO2 (R00178, EC 4.1.1.50). Catalysed by S-adenosylmethionine decarboxylase: TBR22_A09990.
(4) S-Adenosylmethioninamine + Putrescine <=> Spermidine. S-Adenosylmethioninamine + Putrescine <=> 5'-Methylthioadenosine + Spermidine (R01920, EC 2.5.1.16). Catalysed by spermidine synthase: speE1 (TBR22_A09950), TBR22_A36710, TBR22_A46670.

Reaction sequence 66 (genes listed for only part of it)
(1) Tetrahydrofolate <=> 5,10-Methylenetetrahydrofolate. Reaction R00945 (glyA), as in step 6 of reaction sequence 47.
(2) 5,10-Methylenetetrahydrofolate <=> 5,10-Methenyltetrahydrofolate. 5,10-Methylenetetrahydrofolate + NADP+ <=> 5,10-Methenyltetrahydrofolate + NADPH (R01220, EC 1.5.1.5). Catalysed by methylenetetrahydrofolate dehydrogenase (NADP+) / methenyltetrahydrofolate cyclohydrolase: folD (TBR22_A30750).
(3) 5,10-Methenyltetrahydrofolate <=> 10-Formyltetrahydrofolate. 5,10-Methenyltetrahydrofolate + H2O <=> 10-Formyltetrahydrofolate + H+ (R01655, EC 3.5.4.9). Catalysed by methylenetetrahydrofolate dehydrogenase (NADP+) / methenyltetrahydrofolate cyclohydrolase: folD.
(4) 10-Formyltetrahydrofolate <=> Tetrahydrofolate. Reaction R00943. No gene is listed for this step.

Reaction sequence 67
(1) Propanoyl-CoA <=> (S)-Methylmalonyl-CoA. ATP + Propanoyl-CoA + HCO3- <=> ADP + Orthophosphate + (S)-Methylmalonyl-CoA (R01859, EC 6.4.1.3). Catalysed by propionyl-CoA carboxylase beta subunit: TBR22_A44290.
(2) (S)-Methylmalonyl-CoA <=> (R)-Methylmalonyl-CoA. (R)-Methylmalonyl-CoA <=> (S)-Methylmalonyl-CoA (R02765, EC 5.1.99.1). Catalysed by methylmalonyl-CoA/ethylmalonyl-CoA epimerase: TBR22_A40990.
(3) (R)-Methylmalonyl-CoA <=> Succinyl-CoA (R00833, EC 5.4.99.2). Catalysed by methylmalonyl-CoA mutase: mcm3 (TBR22_A40970), TBR22_A40980; methylmalonyl-CoA mutase, N-terminal domain: TBR22_A34140; methylmalonyl-CoA mutase, C-terminal domain: TBR22_A34130.

Reaction sequence 68 (genes listed for only part of it)
(1) Pyruvate <=> (R)-2-Methylmalate. Reaction R07399. No gene is listed for this step.
(2) (R)-2-Methylmalate <=> 2-Methylmaleate. (R)-2-Methylmalate <=> 2-Methylmaleate + H2O (R03896, EC 4.2.1.35). Catalysed by 3-isopropylmalate/(R)-2-methylmalate dehydratase large subunit: leuC; 3-isopropylmalate/(R)-2-methylmalate dehydratase small subunit: leuD.
(3) 2-Methylmaleate <=> D-erythro-3-Methylmalate. 2-Methylmaleate + H2O <=> D-erythro-3-Methylmalate (R03898, EC 4.2.1.35). Catalysed by 3-isopropylmalate/(R)-2-methylmalate dehydratase large subunit: leuC; 3-isopropylmalate/(R)-2-methylmalate dehydratase small subunit: leuD.
(4) D-erythro-3-Methylmalate <=> 2-Oxobutanoate. 2-Oxobutanoate + CO2 + NADH + H+ <=> D-erythro-3-Methylmalate + NAD+ (R00994, EC 1.1.1.85). Catalysed by 3-isopropylmalate dehydrogenase: leuB.

Reaction sequence 69 (genes listed for only part of it)
(1) D-Galactose <=> alpha-D-Galactose (R10619, EC 5.1.3.3). Catalysed by aldose 1-epimerase: TBR22_A11430.
(2) alpha-D-Galactose <=> alpha-D-Galactose 1-phosphate. ATP + alpha-D-Galactose <=> ADP + alpha-D-Galactose 1-phosphate (R01092, EC 2.7.1.6). Catalysed by galactokinase: TBR22_A32170.
(3) alpha-D-Galactose 1-phosphate + UDP-glucose <=> UDP-alpha-D-galactose + D-Glucose 1-phosphate. Reaction R00955. No gene is listed for this step.
(4) UDP-alpha-D-galactose <=> UDP-glucose. Reaction R00291 (TBR22_A25070, galE), as in step 1 of reaction sequence 38.

Reaction sequence 70 (genes listed for only part of it)
(1) L-Ornithine <=> L-Glutamate 5-semialdehyde. Reaction R00667. No gene is listed for this step.
(2) L-Glutamate 5-semialdehyde <=> (S)-1-Pyrroline-5-carboxylate. L-Glutamate 5-semialdehyde <=> (S)-1-Pyrroline-5-carboxylate + H2O (R03314). Non-enzymatic.
(3) (S)-1-Pyrroline-5-carboxylate <=> L-Proline. L-Proline + NAD+ <=> (S)-1-Pyrroline-5-carboxylate + NADH + H+ (R01248, EC 1.5.1.2). Catalysed by pyrroline-5-carboxylate reductase: proC (TBR22_A36170). Alternatively: L-Proline + NADP+ <=> (S)-1-Pyrroline-5-carboxylate + NADPH + H+ (R01251, EC 1.5.1.2). Catalysed by pyrroline-5-carboxylate reductase: proC.
(4) L-Proline <=> (S)-1-Pyrroline-5-carboxylate. Reaction R01253 (TBR22_A32450, TBR22_A45360), as in step 1 of reaction sequence 37.

Reaction sequence 71 (genes listed for only part of it)
(1) GMP <=> Guanosine. GMP + H2O <=> Guanosine + Orthophosphate (R01227, EC 3.1.3.5). Catalysed by 5'-nucleotidase: TBR22_A11380, TBR22_A13410; 5'/3'-nucleotidase: surE.
(2) Guanosine <=> Guanine. Guanosine + Orthophosphate <=> Guanine + alpha-D-Ribose 1-phosphate (R02147, EC 2.4.2.1). Catalysed by purine-nucleoside phosphorylase: deoD; purine-nucleoside/S-methyl-5'-thioadenosine phosphorylase / adenosine deaminase: TBR22_A48830.
(3) Guanine <=> Xanthine. Reaction R01676. No gene is listed for this step.
(4) Xanthine <=> Urate. Reaction R02103 (TBR22_A18080, TBR22_A18070, TBR22_A52670, TBR22_A18060, TBR22_A52650), as in step 7 of reaction sequence 15.

Reaction sequence 72 (genes listed for only part of it)
(1) 5-(2-Hydroxyethyl)-4-methylthiazole <=> 4-Methyl-5-(2-phosphooxyethyl)thiazole. Reaction R04448. No gene is listed for this step.
(2) New starting compound: 4-Amino-5-hydroxymethyl-2-methylpyrimidine <=> 4-Amino-2-methyl-5-(phosphooxymethyl)pyrimidine. ATP + 4-Amino-5-hydroxymethyl-2-methylpyrimidine <=> ADP + 4-Amino-2-methyl-5-(phosphooxymethyl)pyrimidine (R03471, EC 2.7.1.49). Catalysed by hydroxymethylpyrimidine/phosphomethylpyrimidine kinase: TBR22_A47890.
(3) 4-Amino-2-methyl-5-(phosphooxymethyl)pyrimidine <=> 4-Amino-5-hydroxymethyl-2-methylpyrimidine diphosphate. Reaction R04509 (TBR22_A47890), as in step 7 of reaction sequence 54.
(4) 4-Amino-5-hydroxymethyl-2-methylpyrimidine diphosphate + 4-Methyl-5-(2-phosphooxyethyl)thiazole <=> Thiamin monophosphate. 4-Amino-5-hydroxymethyl-2-methylpyrimidine diphosphate + 4-Methyl-5-(2-phosphooxyethyl)thiazole <=> Diphosphate + Thiamin monophosphate (R03223, EC 2.5.1.3). Catalysed by thiamine-phosphate pyrophosphorylase: thiE, TBR22_A31140.

Reaction sequence 73 (genes listed for only part of it)
(1) Sedoheptulose 7-phosphate <=> D-glycero-alpha-D-manno-Heptose 7-phosphate (R09769, EC 5.3.1.28). Catalysed by D-sedoheptulose 7-phosphate isomerase: gmhA.
(2) D-glycero-alpha-D-manno-Heptose 7-phosphate <=> D-glycero-alpha-D-manno-Heptose 1,7-bisphosphate. D-glycero-alpha-D-manno-Heptose 7-phosphate + ATP <=> D-glycero-alpha-D-manno-Heptose 1,7-bisphosphate + ADP (R09770, EC 2.7.1.168). Catalysed by D-glycero-alpha-D-manno-heptose-7-phosphate kinase: TBR22_A22050.
(3) D-glycero-alpha-D-manno-Heptose 1,7-bisphosphate <=> D-glycero-alpha-D-manno-Heptose 1-phosphate. D-glycero-alpha-D-manno-Heptose 1,7-bisphosphate + H2O <=> D-glycero-alpha-D-manno-Heptose 1-phosphate + Orthophosphate (R09771, EC 3.1.3.83). Catalysed by D-glycero-D-manno-heptose 1,7-bisphosphate phosphatase: gmhB.
(4) D-glycero-alpha-D-manno-Heptose 1-phosphate <=> GDP-D-glycero-alpha-D-manno-heptose. Reaction R09772. No gene is listed for this step.

Reaction sequence 74 (genes listed for only part of it)
(1) D-Glucose 1-phosphate <=> CDP-glucose. CTP + D-Glucose 1-phosphate <=> Diphosphate + CDP-glucose (R00956, EC 2.7.7.33). Catalysed by glucose-1-phosphate cytidylyltransferase: rfbF (TBR22_A39260).
(2) CDP-glucose <=> CDP-4-dehydro-6-deoxy-D-glucose. CDP-glucose <=> CDP-4-dehydro-6-deoxy-D-glucose + H2O (R02426, EC 4.2.1.45). Catalysed by CDP-glucose 4,6-dehydratase: rfbG (TBR22_A39250).
(3) CDP-4-dehydro-6-deoxy-D-glucose <=> CDP-4-dehydro-3,6-dideoxy-D-glucose. Reaction R03391 or R03392. No gene is listed for this step.
(4) CDP-4-dehydro-3,6-dideoxy-D-glucose <=> CDP-3,6-dideoxy-D-glucose. Reaction R04265. No gene is listed for this step.
(5) CDP-3,6-dideoxy-D-glucose <=> CDP-3,6-dideoxy-D-mannose (R04266, EC 5.1.3.10). Catalysed by CDP-paratose 2-epimerase: TBR22_A39080, TBR22_A39090.

Reaction sequence 75 (genes listed for only part of it)
(1) 3-Phospho-D-glycerate <=> 3-Phosphonooxypyruvate. 3-Phospho-D-glycerate + NAD+ <=> 3-Phosphonooxypyruvate + NADH + H+ (R01513, EC 1.1.1.95). Catalysed by D-3-phosphoglycerate dehydrogenase / 2-oxoglutarate reductase: serA (TBR22_A23060).
(2) 3-Phosphonooxypyruvate <=> O-Phospho-L-serine. O-Phospho-L-serine + 2-Oxoglutarate <=> 3-Phosphonooxypyruvate + L-Glutamate (R04173, EC 2.6.1.52). Catalysed by phosphoserine aminotransferase: serC.
(3) O-Phospho-L-serine <=> L-Serine. Reaction R00582. No gene is listed for this step.

Reaction sequence 76 (genes listed for only part of it)
(1) L-Methionine <=> S-Adenosyl-L-methionine. Orthophosphate + Diphosphate + S-Adenosyl-L-methionine <=> ATP + L-Methionine + H2O (R00177, EC 2.5.1.6). Catalysed by S-adenosylmethionine synthetase: metK_1 (TBR22_A12570), metK_2 (TBR22_A35140).
(2) S-Adenosyl-L-methionine <=> S-Adenosyl-L-homocysteine. Reaction R04858. No gene is listed for this step.
(3) S-Adenosyl-L-homocysteine <=> L-Homocysteine. S-Adenosyl-L-homocysteine + H2O <=> Adenosine + L-Homocysteine (R00192, EC 3.13.2.1). Catalysed by adenosylhomocysteinase: ahcY (TBR22_A26820).
(4) L-Serine + L-Homocysteine <=> L-Cystathionine. Reaction R01290. No gene is listed for this step.

Reaction sequence 77
(1) Starch <=> D-Glucose 1-phosphate. Starch + Orthophosphate <=> Amylose + D-Glucose 1-phosphate (R02111, EC 2.4.1.1). Catalysed by glycogen phosphorylase: TBR22_A37380; 4-alpha-glucanotransferase: malQ (TBR22_A04520), TBR22_A31890.
(2) D-Glucose 1-phosphate <=> D-Glucose 6-phosphate (R08639, EC 5.4.2.2). Catalysed by phosphoglucomutase: TBR22_A12480.

Further reactions
* (S)-3-Hydroxyhexadecanoyl-CoA <=> 3-Oxopalmitoyl-CoA. (S)-3-Hydroxyhexadecanoyl-CoA + NAD+ <=> 3-Oxopalmitoyl-CoA + NADH + H+ (R04737, EC 1.1.1.35). Catalysed by 3-hydroxyacyl-CoA dehydrogenase: TBR22_A49710.
* 3-Oxopalmitoyl-CoA <=> Tetradecanoyl-CoA + Acetyl-CoA. Tetradecanoyl-CoA + Acetyl-CoA <=> CoA + 3-Oxopalmitoyl-CoA (R03991, EC 2.3.1.16). Catalysed by acetyl-CoA acyltransferase: TBR22_A49730.
* (S)-3-Hydroxytetradecanoyl-CoA <=> 3-Oxotetradecanoyl-CoA. (S)-3-Hydroxytetradecanoyl-CoA + NAD+ <=> 3-Oxotetradecanoyl-CoA + NADH (R04739, EC 1.1.1.35). Catalysed by 3-hydroxyacyl-CoA dehydrogenase: TBR22_A49710.
* 3-Oxotetradecanoyl-CoA <=> Lauroyl-CoA + Acetyl-CoA. Lauroyl-CoA + Acetyl-CoA <=> CoA + 3-Oxotetradecanoyl-CoA (R03858, EC 2.3.1.16). Catalysed by acetyl-CoA acyltransferase: TBR22_A49730.
* (S)-3-Hydroxydodecanoyl-CoA <=> 3-Oxododecanoyl-CoA. (S)-3-Hydroxydodecanoyl-CoA + NAD+ <=> 3-Oxododecanoyl-CoA + NADH + H+ (R04741, EC 1.1.1.35). Catalysed by 3-hydroxyacyl-CoA dehydrogenase: TBR22_A49710.
* 3-Oxododecanoyl-CoA <=> Decanoyl-CoA + Acetyl-CoA. Decanoyl-CoA + Acetyl-CoA <=> CoA + 3-Oxododecanoyl-CoA (R04742, EC 2.3.1.16). Catalysed by acetyl-CoA acyltransferase: TBR22_A49730.
* (S)-Hydroxydecanoyl-CoA <=> 3-Oxodecanoyl-CoA. (S)-Hydroxydecanoyl-CoA + NAD+ <=> 3-Oxodecanoyl-CoA + NADH + H+ (R04743, EC 1.1.1.35). Catalysed by 3-hydroxyacyl-CoA dehydrogenase: TBR22_A49710.
* 3-Oxodecanoyl-CoA <=> Octanoyl-CoA + Acetyl-CoA. Octanoyl-CoA + Acetyl-CoA <=> CoA + 3-Oxodecanoyl-CoA (R03778, EC 2.3.1.16). Catalysed by acetyl-CoA acyltransferase: TBR22_A49730.
* (S)-3-Hydroxyoctanoyl-CoA <=> 3-Oxooctanoyl-CoA. (S)-3-Hydroxyoctanoyl-CoA + NAD+ <=> 3-Oxooctanoyl-CoA + NADH + H+ (R04745, EC 1.1.1.35). Catalysed by 3-hydroxyacyl-CoA dehydrogenase: TBR22_A49710.
* 3-Oxooctanoyl-CoA <=> Hexanoyl-CoA + Acetyl-CoA. Hexanoyl-CoA + Acetyl-CoA <=> CoA + 3-Oxooctanoyl-CoA (R04747, EC 2.3.1.16). Catalysed by acetyl-CoA acyltransferase: TBR22_A49730.
* Hexanoyl-CoA <=> trans-Hex-2-enoyl-CoA. Hexanoyl-CoA + FAD <=> trans-Hex-2-enoyl-CoA + FADH2 (R04751, EC 1.3.8.1). Catalysed by butyryl-CoA dehydrogenase: TBR22_A34160.
* (S)-Hydroxyhexanoyl-CoA <=> 3-Oxohexanoyl-CoA. (S)-Hydroxyhexanoyl-CoA + NAD+ <=> 3-Oxohexanoyl-CoA + NADH + H+ (R04748, EC 1.1.1.35). Catalysed by 3-hydroxyacyl-CoA dehydrogenase: TBR22_A49710.
* 3-Oxohexanoyl-CoA <=> Butanoyl-CoA + Acetyl-CoA. Acetyl-CoA + Butanoyl-CoA <=> CoA + 3-Oxohexanoyl-CoA (R01177, EC 2.3.1.16, 2.3.1.9). Catalysed by acetyl-CoA C-acetyltransferase: TBR22_A24760; acetyl-CoA acyltransferase: TBR22_A49730.
* Butanoyl-CoA <=> Crotonoyl-CoA. Butanoyl-CoA + FAD <=> FADH2 + Crotonoyl-CoA (R01175, EC 1.3.8.1). Catalysed by butyryl-CoA dehydrogenase: TBR22_A34160.
* Crotonoyl-CoA <=> (S)-3-Hydroxybutanoyl-CoA. (S)-3-Hydroxybutanoyl-CoA <=> Crotonoyl-CoA + H2O (R03026, EC 4.2.1.150). Catalysed by short-chain-enoyl-CoA hydratase: TBR22_A33760.
* (S)-3-Hydroxybutanoyl-CoA <=> Acetoacetyl-CoA. (S)-3-Hydroxybutanoyl-CoA + NAD+ <=> Acetoacetyl-CoA + NADH + H+ (R01975, EC 1.1.1.35). Catalysed by 3-hydroxyacyl-CoA dehydrogenase: TBR22_A49710.
* Acetoacetyl-CoA <=> Acetyl-CoA. 2 Acetyl-CoA <=> CoA + Acetoacetyl-CoA (R00238, EC 2.3.1.16, 2.3.1.9). Catalysed by acetyl-CoA C-acetyltransferase: TBR22_A24760; acetyl-CoA acyltransferase: TBR22_A49730.
* 3-Hydroxypropionyl-CoA <=> Propenoyl-CoA. 3-Hydroxypropionyl-CoA <=> Propenoyl-CoA + H2O (R03045, EC 4.2.1.116). Catalysed by 3-hydroxypropionyl-coenzyme A dehydratase: TBR22_A09330.
* Catechol <=> 2-Hydroxymuconate semialdehyde. Catechol + Oxygen <=> 2-Hydroxymuconate semialdehyde (R00816, EC 1.13.11.2). Catalysed by catechol 2,3-dioxygenase: TBR22_A13000.
* Acetaldehyde <=> Acetyl-CoA. Acetaldehyde + CoA + NAD+ <=> Acetyl-CoA + NADH + H+ (R00228, EC 1.2.1.10). Catalysed by acetaldehyde dehydrogenase (acetylating): TBR22_A25570.
* 4-Methylcatechol <=> 2-Hydroxy-5-methyl-cis,cis-muconic semialdehyde. 4-Methylcatechol + Oxygen <=> 2-Hydroxy-5-methyl-cis,cis-muconic semialdehyde (R05295, EC 1.13.11.2). Catalysed by catechol 2,3-dioxygenase: TBR22_A13000.
* 3-Oxo-OPC8-CoA <=> OPC6-CoA. OPC6-CoA + Acetyl-CoA <=> CoA + 3-Oxo-OPC8-CoA (R07891, EC 2.3.1.16). Catalysed by acetyl-CoA acyltransferase: TBR22_A49730.
* 3-Oxo-OPC6-CoA <=> OPC4-CoA. OPC4-CoA + Acetyl-CoA <=> CoA + 3-Oxo-OPC6-CoA (R07895, EC 2.3.1.16). Catalysed by acetyl-CoA acyltransferase: TBR22_A49730.
* 3-Oxo-OPC4-CoA <=> (+)-7-Isojasmonic acid CoA. (+)-7-Isojasmonic acid CoA + Acetyl-CoA <=> CoA + 3-Oxo-OPC4-CoA (R07899, EC 2.3.1.16). Catalysed by acetyl-CoA acyltransferase: TBR22_A49730.
* Acetoacetyl-CoA <=> (R)-3-Hydroxybutanoyl-CoA. (R)-3-Hydroxybutanoyl-CoA + NADP+ <=> Acetoacetyl-CoA + NADPH + H+ (R01977, EC 1.1.1.36). Catalysed by acetoacetyl-CoA reductase: TBR22_A49620, ptr1 (TBR22_A52720).
* (2S)-Ethylmalonyl-CoA <=> (2R)-Ethylmalonyl-CoA (R09979, EC 5.1.99.1). Catalysed by methylmalonyl-CoA/ethylmalonyl-CoA epimerase: TBR22_A40990.
* 2-Oxoglutarate <=> L-Glutamate. L-Glutamate + NADP+ + H2O <=> 2-Oxoglutarate + Ammonia + NADPH + H+ (R00248, EC 1.4.1.13). Catalysed by glutamate synthase (NADPH) small chain: TBR22_A26570.
* D-Erythrose 4-phosphate + Glycerone phosphate <=> Sedoheptulose 1,7-bisphosphate. Sedoheptulose 1,7-bisphosphate <=> Glycerone phosphate + D-Erythrose 4-phosphate (R01829, EC 4.1.2.13). Catalysed by fructose-bisphosphate aldolase, class I: fbaB.
* 5'-Methylthioadenosine <=> 5-Methylthio-D-ribose. 5'-Methylthioadenosine + H2O <=> Adenine + 5-Methylthio-D-ribose (R01401, EC 3.2.2.9). Catalysed by adenosylhomocysteine nucleosidase: mqnB (TBR22_A49740).
* 5'-Methylthioadenosine <=> S-Methyl-5-thio-D-ribose 1-phosphate. 5'-Methylthioadenosine + Orthophosphate <=> Adenine + S-Methyl-5-thio-D-ribose 1-phosphate (R01402, EC 2.4.2.28). Catalysed by 5'-methylthioadenosine phosphorylase: mtnP (TBR22_A33820); purine-nucleoside/S-methyl-5'-thioadenosine phosphorylase / adenosine deaminase: TBR22_A48830.
* S-Methyl-5-thio-D-ribose 1-phosphate <=> S-Methyl-5-thio-D-ribulose 1-phosphate (R04420, EC 5.3.1.23). Catalysed by methylthioribose-1-phosphate isomerase: mtnA (TBR22_A37060).
* Geranylgeranyl diphosphate <=> Prephytoene diphosphate. 2 Geranylgeranyl diphosphate <=> Diphosphate + Prephytoene diphosphate (R02065, EC 2.5.1.32). Catalysed by 15-cis-phytoene synthase: TBR22_A50100.
* Prephytoene diphosphate <=> 15-cis-Phytoene. Prephytoene diphosphate <=> Diphosphate + 15-cis-Phytoene (R04218, EC 2.5.1.32). Catalysed by 15-cis-phytoene synthase: TBR22_A50100.
* (R)-5-Phosphomevalonate <=> trans-Anhydromevalonate 5-phosphate. (R)-5-Phosphomevalonate <=> trans-Anhydromevalonate 5-phosphate + H2O (R12894, EC 4.2.1.182). Catalysed by phosphomecalonate degydratase small subunit: TBR22_A12610.
* trans-Anhydromevalonate 5-phosphate <=> Isopentenyl phosphate. trans-Anhydromevalonate 5-phosphate <=> Isopentenyl phosphate + CO2 (R12895, EC 4.1.1.126). Catalysed by flavin prenyltransferase: ubiX (TBR22_A33570).
* (1R,6R)-6-Hydroxy-2-succinylcyclohexa-2,4-diene-1-carboxylate <=> 2-Succinylbenzoate. 2-Succinylbenzoate + H2O <=> (1R,6R)-6-Hydroxy-2-succinylcyclohexa-2,4-diene-1-carboxylate (R04031, EC 4.2.1.113). Catalysed by o-succinylbenzoate synthase: menC (TBR22_A12090).
* L-2-Aminoadipate <=> 2-Oxoadipate. L-2-Aminoadipate + 2-Oxoglutarate <=> 2-Oxoadipate + L-Glutamate (R01939, EC 2.6.1.39). Catalysed by 2-aminoadipate transaminase: TBR22_A26270.
* Uridine <=> alpha-D-Ribose 1-phosphate. Uridine + Orthophosphate <=> Uracil + alpha-D-Ribose 1-phosphate (R01876, EC 2.4.2.2). Catalysed by pyrimidine-nucleoside phosphorylase: TBR22_A37090.
* D-Ribulose 1-phosphate <=> Glycerone phosphate. D-Ribulose 1-phosphate <=> Glycerone phosphate + Glycolaldehyde (R12696, EC 4.1.2.17). Catalysed by L-fuculose-phosphate aldolase: TBR22_A06810.
* Demethylmenaquinol <=> Menaquinol. Demethylmenaquinol + S-Adenosyl-L-methionine <=> Menaquinol + S-Adenosyl-L-homocysteine (R09736, EC 2.1.1.163). Catalysed by demethylmenaquinone methyltransferase / 2-methoxy-6-polyprenyl-1,4-benzoquinol methylase: menG_1 (TBR22_A08080), menG_2 (TBR22_A33560).
* 4-Hydroxybenzoate + all-trans-Polyprenyl diphosphate <=> 4-Hydroxy-3-polyprenylbenzoate. all-trans-Polyprenyl diphosphate + 4-Hydroxybenzoate <=> 4-Hydroxy-3-polyprenylbenzoate + Diphosphate (R05000, EC 2.5.1.39). Catalysed by 4-hydroxybenzoate polyprenyltransferase: TBR22_A33580.
* 4-Hydroxy-3-polyprenylbenzoate <=> 2-Polyprenylphenol. 2-Polyprenylphenol + CO2 <=> 4-Hydroxy-3-polyprenylbenzoate (R04985, EC 4.1.1.98). Catalysed by flavin prenyltransferase: ubiX.
* 2-Methoxy-6-all-trans-polyprenyl-1,4-benzoquinol <=> 5-Methoxy-2-methyl-3-(all-trans-polyprenyl)benzene-1,4-diol. S-Adenosyl-L-methionine + 2-Methoxy-6-all-trans-polyprenyl-1,4-benzoquinol <=> S-Adenosyl-L-homocysteine + 5-Methoxy-2-methyl-3-(all-trans-polyprenyl)benzene-1,4-diol (R09737, EC 2.1.1.201). Catalysed by demethylmenaquinone methyltransferase / 2-methoxy-6-polyprenyl-1,4-benzoquinol methylase: menG_1, menG_2.
* UDP-glucose <=> UDP-glucuronate. UDP-glucose + H2O + 2 NAD+ <=> UDP-glucuronate + 2 NADH + 2 H+ (R00286, EC 1.1.1.22). Catalysed by UDPglucose 6-dehydrogenase: ugd (TBR22_A29200).
* Xylitol <=> D-Xylulose. Xylitol + NAD+ <=> D-Xylulose + NADH + H+ (R01896, EC 1.1.1.14). Catalysed by L-iditol 2-dehydrogenase: TBR22_A21760.
* D-Xylulose <=> D-Xylulose 5-phosphate. ATP + D-Xylulose <=> ADP + D-Xylulose 5-phosphate (R01639, EC 2.7.1.17). Catalysed by xylulokinase: TBR22_A19800.
* Cob(II)yrinate a,c diamide <=> Adenosyl cobyrinate a,c diamide. 2 ATP + 2 Cob(II)yrinate a,c diamide + [Reduced NADPH---hemoprotein reductase] <=> 2 Triphosphate + 2 Adenosyl cobyrinate a,c diamide + [Oxidized NADPH---hemoprotein reductase] (R12184, EC 2.5.1.17). Catalysed by cob(I)alamin adenosyltransferase: TBR22_A07700.
* N1-(5-Phospho-alpha-D-ribosyl)-5,6-dimethylbenzimidazole <=> alpha-Ribazole. N1-(5-Phospho-alpha-D-ribosyl)-5,6-dimethylbenzimidazole + H2O <=> alpha-Ribazole + Orthophosphate (R04594, EC 3.1.3.73). Catalysed by ribonuclease H / adenosylcobalamin/alpha-ribazole phosphatase: TBR22_A48820.
* (3S)-3-Hydroxyadipyl-CoA <=> 3-Oxoadipyl-CoA. (3S)-3-Hydroxyadipyl-CoA + NAD+ <=> 3-Oxoadipyl-CoA + NADH + H+ (R06941, EC 1.1.1.157). Catalysed by 3-hydroxybutyryl-CoA dehydrogenase: TBR22_A09720, hbd (TBR22_A24750).
* 3-Oxoadipyl-CoA <=> Succinyl-CoA. Succinyl-CoA + Acetyl-CoA <=> CoA + 3-Oxoadipyl-CoA (R00829, EC 2.3.1.16). Catalysed by acetyl-CoA acyltransferase: TBR22_A49730.
* Isopenicillin N <=> Penicillin N (R04147, EC 5.1.1.17). Catalysed by isopenicillin-N epimerase: nifS (TBR22_A33070).
* Oxaloacetate <=> L-Aspartate. L-Aspartate + 2-Oxoglutarate <=> Oxaloacetate + L-Glutamate (R00355, EC 2.6.1.1). Catalysed by aspartate aminotransferase: aspC.

Name of this pathway: Metabolic pathways - Luteitalea sp. TBR-22
KEGG pathway lub01100
